Biosynthesis of vancomycin group antibiotics in Oligotropha carboxidovorans (strain ATCC 49405 / DSM 1227 / OM5)
Subsystem of Path2Models BMID000000140297, a genome-scale metabolic model of Oligotropha carboxidovorans (strain ATCC 49405 / DSM 1227 / OM5). It holds 1 reaction and 2 genes.
The model assigns no subsystems; reactions are grouped by the KEGG pathway of their KEGG reaction, so a group may be only a fragment of its pathway. Arrows are two-way because the pipeline did not curate directions.

- H2O + dTDP-4-dehydro-6-deoxy-alpha-D-glucose <=> dTDP-alpha-D-glucose in the intracellular. dTDPglucose 4,6-hydro-lyase (EC 4.2.1.46), encoded by OCAR_4553 or MetaCyc_GJPZ_3388_MONOMER.

Genes: OCAR_4553, MetaCyc_GJPZ_3388_MONOMER